OGlcnModel (HelgeMonsson/MasterThesis): Tyrosine, Tryptophan, and Phenylalanine Metabolism
Organism: Escherichia coli str. K-12 substr. MG1655
24 reactions and 24 genes.
The model file names no subsystems; reactions are grouped by the subsystem or pathway that their identifiers have in BiGG, VMH, KEGG or MetaCyc, so a group may be only a fragment of its pathway.

1. 3-deoxy-D-arabino-heptulosonate 7-phosphate synthetase, EC 2.5.1.54
   D-Erythrose 4-phosphate + H2O + Phosphoenolpyruvate → 2-Dehydro-3-deoxy-D-arabino-heptonate 7-phosphate + Phosphate  (cytosol)
   Genes: aroF or aroG or aroH

2. 3-dehydroquinate synthase, EC 4.2.3.4
   2-Dehydro-3-deoxy-D-arabino-heptonate 7-phosphate → 3-Dehydroquinate + Phosphate  (cytosol)
   Genes: aroB

3. 3-dehydroquinate dehydratase, irreversible, EC 4.2.1.10
   3-Dehydroquinate → 3-Dehydroshikimate + H2O  (cytosol)
   Genes: aroD

4. Shikimate dehydrogenase, EC 1.1.1.25, 1.1.1.282
   3-Dehydroshikimate + H+ + Nicotinamide adenine dinucleotide phosphate - reduced ⇌ Nicotinamide adenine dinucleotide phosphate + Shikimate  (cytosol)
   Genes: aroE or ydiB

5. Shikimate kinase, EC 2.7.1.71
   ATP + Shikimate → ADP + H+ + Shikimate 5-phosphate  (cytosol)
   Genes: aroK or aroL

6. 3-phosphoshikimate 1-carboxyvinyltransferase, EC 2.5.1.19
   Phosphoenolpyruvate + Shikimate 5-phosphate ⇌ 5-O-(1-Carboxyvinyl)-3-phosphoshikimate + Phosphate  (cytosol)
   Genes: aroA

7. Chorismate synthase, EC 4.2.3.5
   5-O-(1-Carboxyvinyl)-3-phosphoshikimate → Chorismate + Phosphate  (cytosol)
   Genes: aroC

8. Anthranilate synthase, EC 4.1.3.27
   Chorismate + L-Glutamine → Anthranilate + L-Glutamate + H+ + Pyruvate  (cytosol)
   Genes: trpD and trpE

9. Acetyl-CoA:anthranilate acetyltransferase
   Acetyl-CoA + Anthranilate → N-Acetylanthranilate + Coenzyme A  (cytosol)
   Genes: nhoA

10. Anthranilate phosphoribosyltransferase, EC 2.4.2.18
   Anthranilate + 5-Phospho-alpha-D-ribose 1-diphosphate → Diphosphate + N-(5-Phospho-D-ribosyl)anthranilate  (cytosol)
   Genes: trpD

11. Phosphoribosylanthranilate isomerase (irreversible), EC 5.3.1.24
   N-(5-Phospho-D-ribosyl)anthranilate → 1-(2-Carboxyphenylamino)-1-deoxy-D-ribulose 5-phosphate  (cytosol)
   Genes: trpC

12. Indole-3-glycerol-phosphate synthase, EC 4.1.1.48
   1-(2-Carboxyphenylamino)-1-deoxy-D-ribulose 5-phosphate + H+ → C'-(3-Indolyl)-glycerol 3-phosphate + CO2 + H2O  (cytosol)
   Genes: trpC

13. Tryptophan synthase (indoleglycerol phosphate), EC 4.2.1.20
   C'-(3-Indolyl)-glycerol 3-phosphate + L-Serine → Glyceraldehyde 3-phosphate + H2O + L-Tryptophan  (cytosol)
   Genes: trpA and trpB

14. Tryptophanase (L-tryptophan), EC 4.1.99.1
   H2O + L-Tryptophan ⇌ Indole + Ammonium + Pyruvate  (cytosol)
   Genes: tnaA

15. Tryptophan synthase (indole), EC 4.2.1.122, 4.2.1.20
   Indole + L-Serine → H2O + L-Tryptophan  (cytosol)
   Genes: trpA and trpB

16. Tryptophan synthase (indoleglycerol phosphate), EC 4.1.2.8, 4.2.1.20
   C'-(3-Indolyl)-glycerol 3-phosphate → Glyceraldehyde 3-phosphate + Indole  (cytosol)
   Genes: trpA and trpB

17. Phenylalanine transaminase, EC 2.6.1.1, 2.6.1.5, 2.6.1.57
   2-Oxoglutarate + L-Phenylalanine ⇌ L-Glutamate + Phenylpyruvate  (cytosol)
   Genes: tyrB or aspC or ilvE

18. Tyrosine transaminase, EC 2.6.1.1, 2.6.1.5, 2.6.1.57
   2-Oxoglutarate + L-Tyrosine ⇌ 3-(4-Hydroxyphenyl)pyruvate + L-Glutamate  (cytosol)
   Genes: tyrB or aspC or ilvE

19. Chorismate mutase, EC 5.4.99.5
   Chorismate → Prephenate  (cytosol)
   Genes: pheA or tyrA

20. Prephenate dehydrogenase, EC 1.3.1.12
   Nicotinamide adenine dinucleotide + Prephenate → 3-(4-Hydroxyphenyl)pyruvate + CO2 + Nicotinamide adenine dinucleotide - reduced  (cytosol)
   Genes: tyrA

21. Prephenate dehydratase, EC 4.2.1.51, 4.2.1.91
   H+ + Prephenate → CO2 + H2O + Phenylpyruvate  (cytosol)
   Genes: pheA

22. Quinate dehydrogenase, EC 1.1.1.24, 1.1.1.282
   Nicotinamide adenine dinucleotide + Quinate → 3-Dehydroquinate + 2 H+ + Nicotinamide adenine dinucleotide - reduced  (cytosol)
   Genes: ydiB

23. Quinate dehydrogenase (NADP)
   Nicotinamide adenine dinucleotide phosphate + Quinate → 3-Dehydroquinate + 2 H+ + Nicotinamide adenine dinucleotide phosphate - reduced  (cytosol)
   Genes: ydiB

24. Phospho-L-tyrosine phosphatase (periplasmic)
   H2O + Phosphotyrosine → Phosphate + L-Tyrosine  (periplasm)
   Genes: aphA